One subsystem of Antarctobacter_heliothermus (AuReMe/HoloInteract), a genome-scale metabolic model of Antarctobacter heliothermus: 4 reactions and 9 genes.
The model file names no subsystems; reactions are grouped by the subsystem or pathway that their identifiers have in BiGG, VMH, KEGG or MetaCyc, so a group may be only a fragment of its pathway.

1. RXN-18405
   2,3,5,6-tetrachlorohydroquinone + glutathione + H+ => 2,3,5-trichloro-6-(glutathion-S-yl)-hydroquinone + chloride  (cytosol)
   Genes: (BSI__Pflu_U_BE1__k141_9249_11) or (BSI__Pflu_U_BE1__k141_118337_7) or (BSI__Pflu_U_BE1__k141_163485_11) or (BSI__Pflu_U_BE1__k141_150289_2) or (BSI__Pflu_U_BE1__k141_115745_1) or (BSI__Pflu_U_BE1__k141_33915_2) or (BSI__Pflu_U_BE1__k141_62277_7) or (BSI__Pflu_U_BE1__k141_155441_3) or (BSI__Pflu_U_BE1__k141_163485_17)

2. RXN-18406
   2,3,5-trichloro-6-(glutathion-S-yl)-hydroquinone + glutathione => 2,3,6-trichlorohydroquinone + glutathione disulfide + H+  (cytosol)
   Genes: BSI__Pflu_U_BE1__k141_163485_17

3. RXN-18407
   2,3,6-trichlorohydroquinone + glutathione => 2,6-dichloro-3-(glutathion-S-yl)-hydroquinone + chloride  (cytosol)
   Genes: (BSI__Pflu_U_BE1__k141_9249_11) or (BSI__Pflu_U_BE1__k141_118337_7) or (BSI__Pflu_U_BE1__k141_163485_11) or (BSI__Pflu_U_BE1__k141_150289_2) or (BSI__Pflu_U_BE1__k141_115745_1) or (BSI__Pflu_U_BE1__k141_33915_2) or (BSI__Pflu_U_BE1__k141_62277_7) or (BSI__Pflu_U_BE1__k141_155441_3) or (BSI__Pflu_U_BE1__k141_163485_17)

4. RXN-18403
   2,6-dichloro-3-(glutathion-S-yl)-hydroquinone + glutathione => H+ + 2,6-dichlorohydroquinone + glutathione disulfide  (cytosol)
   Genes: BSI__Pflu_U_BE1__k141_163485_17

Genes: BSI__Pflu_U_BE1__k141_163485_17, BSI__Pflu_U_BE1__k141_9249_11, BSI__Pflu_U_BE1__k141_118337_7, BSI__Pflu_U_BE1__k141_163485_11, BSI__Pflu_U_BE1__k141_150289_2, BSI__Pflu_U_BE1__k141_115745_1, BSI__Pflu_U_BE1__k141_33915_2, BSI__Pflu_U_BE1__k141_62277_7, BSI__Pflu_U_BE1__k141_155441_3

Subsystem: pentachlorophenol degradation